Methane metabolism in Enterococcus villorum
Subsystem of 112904.0 (lanl/friendlyNets), a genome-scale metabolic model of Enterococcus villorum. It holds 3 reactions and 2 genes.
The model file names no subsystems; reactions are grouped by the subsystem or pathway that their identifiers have in BiGG, VMH, KEGG or MetaCyc, so a group may be only a fragment of its pathway.

- D-fructose-6-phosphate + ATP => D-fructose-1,6-bisphosphate + ADP + H+ in the cytosol. ATP:D-fructose-6-phosphate 1-phosphotransferase (EC 2.7.1.11), encoded by WP_010751347.1.
- D-fructose-1,6-bisphosphate <=> Glycerone-phosphate + Glyceraldehyde3-phosphate in the cytosol. D-fructose-1,6-bisphosphate D-glyceraldehyde-3-phosphate-lyase (glycerone-phosphate-forming) (EC 4.1.2.13), encoded by WP_081204986.1.
- Formaldehyde + GSH <=> S-(Hydroxymethyl)glutathione in the cytosol. S-(hydroxymethyl)glutathione synthase (EC 4.4.1.22), no gene assigned.